Purine catabolism in Lactobacillus vaginalis ATCC 49540
Subsystem of AGORA 1.03 Lactobacillus vaginalis ATCC 49540, a genome-scale metabolic model of Lactobacillus vaginalis ATCC 49540. It holds 5 reactions and 7 genes.

reaction | equation | compartment | EC | gene rule | PMID
5AIZCDC: 5aizc decarboxylase | 5-amino-1-(5-phospho-D-ribosyl)imidazole-4-carboxylate + H+ → 5-amino-1-(5-phospho-D-ribosyl)imidazole + CO2 | cytosol | - | (g.2018.peg.928 and g.2018.peg.86) or g.2018.peg.86 or g.2018.peg.928 | -
ADNUC: adenosine hydrolase | Adenosine + H2O → Adenine + D-ribose | cytosol | 3.2.2.1, 3.2.2.7, 3.2.2.8 | g.2018.peg.1135 | -
GUAD: Guanine Deaminase | Guanine + H2O + H+ → Ammonium + Xanthine | cytosol | 3.5.4.3 | g.2018.peg.110 | -
XPPT: xanthine phosphoribosyltransferase | 5-Phospho-alpha-D-ribose 1-diphosphate + Xanthine → Diphosphate + Xanthosine 5-phosphate | cytosol | 2.4.2.22, 2.4.2.8 | (g.2018.peg.1606 or g.2018.peg.934) or g.2018.peg.246 | -
NTD11: 5-Nucleotidase (IMP) | H2O + IMP → Inosine + phosphate | cytosol | 3.1.3.5, 3.1.3.99 | - | -

Genes: g.2018.peg.928, g.2018.peg.86, g.2018.peg.1135, g.2018.peg.110, g.2018.peg.1606, g.2018.peg.934, g.2018.peg.246